One subsystem of C_beijerinckii_13821 (DriesClose/Validation-PaRMMoSaHN), a genome-scale metabolic model of an organism or community that the file does not name: 10 reactions and 16 genes.

1. beta-alanine:2-oxoglutarate aminotransferase, EC 2.6.1.120
   2-Oxoglutarate + beta-Alanine <=> L-Glutamate + 3-Oxopropanoate  (cytosol)
   Genes: EGBHEG_00955 or EGBHEG_09505

2. 4-Hydroxybutanoate:NAD+ oxidoreductase, EC 1.1.1.61
   NAD + 4-Hydroxybutanoate <=> H+ + NADH + 4-Oxobutanoate  (cytosol)
   Genes: EGBHEG_12345 or EGBHEG_23635

3. 4-hydroxybutanoyl-CoA hydro-lyase, EC 4.2.1.120
   4-Hydroxybutyryl-CoA => H2O + 3-Butenoyl-CoA  (cytosol)
   Genes: EGBHEG_01740

4. 4-hydroxybutanoyl-CoA dehydratase, EC 4.2.1.120
   4-Hydroxybutyryl-CoA => H2O + Crotonyl-CoA  (cytosol)
   Genes: EGBHEG_01740

5. Butyryl-CoA dehydrogenase (Etf complex), EC 1.3.1.109
   2 NADH + Crotonyl-CoA + 2 Oxidizedferredoxin => 2 NAD + Butyryl-CoA + 2 Reducedferredoxin  (cytosol)
   Genes: (EGBHEG_05740 or EGBHEG_14255 or EGBHEG_23540 or EGBHEG_23605) and (EGBHEG_14250 or EGBHEG_23545 or EGBHEG_23610)

6. Butanoyl-CoA:acetate CoA-transferase, EC 2.8.3.1, 2.8.3.8
   Acetate + Butyryl-CoA <=> Acetyl-CoA + Butyrate  (cytosol)
   Genes: EGBHEG_04455 and (EGBHEG_04460 or EGBHEG_14885 or EGBHEG_15225)

7. Acetoacetyl-CoA:acetate CoA-transferase, EC 2.8.3.1, 2.8.3.8
   Acetate + Acetoacetyl-CoA <=> Acetyl-CoA + Acetoacetate  (cytosol)
   Genes: EGBHEG_04455 and (EGBHEG_04460 or EGBHEG_14885 or EGBHEG_15225)

8. 3-hydroxy-5-oxohexanoyl-CoA:acetate CoA-transferase, EC 2.8.3.1, 2.8.3.8
   H+ + Acetyl-CoA + 3-Hydroxy-5-oxohexanoate <=> Acetate + 3-Hydroxy-5-oxohexanoyl-CoA  (cytosol)
   Genes: EGBHEG_04455 and (EGBHEG_04460 or EGBHEG_14885 or EGBHEG_15225)

9. Acyl-CoA:acetate CoA-transferase, EC 2.8.3.1, 2.8.3.8
   Acetate + Acyl-CoA => H+ + Acetyl-CoA + Alkanate  (cytosol)
   Genes: EGBHEG_04455 and (EGBHEG_04460 or EGBHEG_14885 or EGBHEG_15225)

10. Acetyl-CoA:hexanoate-CoA transferase, EC 2.8.3.1, 2.8.3.8
   Acetyl-CoA + Hexanoate <=> Acetate + Hexanoyl-CoA  (cytosol)
   Genes: EGBHEG_04455 and (EGBHEG_04460 or EGBHEG_14885 or EGBHEG_15225)

Genes: EGBHEG_00955, EGBHEG_09505, EGBHEG_04455, EGBHEG_04460, EGBHEG_14885, EGBHEG_15225, EGBHEG_12345, EGBHEG_23635, EGBHEG_01740, EGBHEG_05740, EGBHEG_14255, EGBHEG_23540, EGBHEG_23605, EGBHEG_14250, EGBHEG_23545, EGBHEG_23610

Subsystem: 4-aminobutanoate degradation V